One subsystem of filtered-Reactions.tbl (DriesClose/Validation-PaRMMoSaHN), a genome-scale metabolic model of an organism or community that the file does not name: 3 reactions and 3 genes.

1. beta-alanine:2-oxoglutarate aminotransferase, EC 2.6.1.19
   2-Oxoglutarate + beta-Alanine <=> L-Glutamate + 3-Oxopropanoate  (cytosol)
   Genes: BCPNCO_07120 or BCPNCO_07445
   KEGG R00908; MetaNetX MNXR95862

2. 4-Aminobutanoate:2-oxoglutarate aminotransferase, EC 2.6.1.19
   2-Oxoglutarate + GABA <=> L-Glutamate + 4-Oxobutanoate  (cytosol)
   Genes: BCPNCO_07445
   KEGG R01648; MetaNetX MNXR95186

3. Succinate-semialdehyde:NADP+ oxidoreductase, EC 1.2.1.79
   H2O + NADP + 4-Oxobutanoate => 2 H+ + NADPH + Succinate  (cytosol)
   Genes: BCPNCO_18690
   KEGG R00714; MetaNetX MNXR104541

Genes: BCPNCO_18690, BCPNCO_07120, BCPNCO_07445

Subsystem: 4-aminobutanoate degradation II